One subsystem of AGORA2 Escherichia coli 2864350, a genome-scale metabolic model of Escherichia coli 2864350, version 2.01: 16 reactions and 20 genes.

- D-ribulose 5-phosphate(2-) -> 3,4-dihydroxy-2-butanone 4-phosphate + Formate + H+ in the cytosol. 3,4-Dihydroxy-2-butanone-4-phosphate synthase (EC 4.1.99.12), encoded by 1116025.3.3629_6.peg.
- 4-(1-D-Ribitylamino)-5-aminouracil + 3,4-dihydroxy-2-butanone 4-phosphate -> 6,7-Dimethyl-8-(1-D-ribityl)lumazine + 2 H2O + phosphate in the cytosol. riboflavin synthase (EC 2.5.1.9), encoded by 1116025.3.870_8.peg.
- 2 6,7-Dimethyl-8-(1-D-ribityl)lumazine -> 4-(1-D-Ribitylamino)-5-aminouracil + Riboflavin in the cytosol. riboflavin synthase (EC 2.5.1.9), encoded by 1116025.3.2142_10.peg.
- CTP + Riboflavin <-> CDP + FMN + H+ in the cytosol. CTP:riboflavin 5-phosphotransferase, encoded by WP_001297158.1.
- FMN + H2O -> phosphate + Riboflavin in the cytosol. Acid Phosphatase (FMN) (EC 3.1.3.2), encoded by WP_000114275.1.
- ATP + Riboflavin -> ADP + FMN + H+ in the cytosol. Riboflavin Kinase (EC 2.7.1.26), encoded by 1116025.3.470_19_17.peg.
- ATP + FMN + H+ -> FAD + Diphosphate in the cytosol. FMN Adenylyltransferase (EC 2.7.7.2), encoded by 1116025.3.470_19_17.peg.
- FMN + H+ + NADH -> Reduced FMN + NAD+ in the cytosol. FMN reductase (EC 1.5.1.29), encoded by WP_001028095.1 or EC2864350_RS07135.
- 2,5-Diamino-6-(ribosylamino)-4-(3H)-pyrimidinone 5-phosphate + H2O + H+ -> 5-Amino-6-(5-phosphoribosylamino)uracil + Ammonium in the cytosol. diaminohydroxyphosphoribosylaminopryrimidine deaminase (25drapp) (EC 3.5.4.26), encoded by 1116025.3.869_2_5.peg.
- 5-Amino-6-(5-phosphoribosylamino)uracil + H+ + NADPH -> 5-Amino-6-(5-phosphoribitylamino)uracil + NADP+ in the cytosol. 5-amino-6-(5-phosphoribosylamino)uracil reductase (EC 1.1.1.193), encoded by 1116025.3.869_2_5.peg.
- 5-Amino-6-(5-phosphoribitylamino)uracil + H2O -> 4-(1-D-Ribitylamino)-5-aminouracil + phosphate in the cytosol. pyrimidine phosphatase (EC 3.1.3.-), no gene assigned.
- 4 Fe2+ + 4 H+ + O2 -> 4 Fe3+ + 2 H2O in the cytosol. Ferroxidase (EC 1.16.3.1), encoded by EC2864350_RS06475.
- GTP + 3 H2O -> 2,5-Diamino-6-hydroxy-4-(5-phosphoribosylamino)-pyrimidine + Formate + 2 H+ + Diphosphate in the cytosol. GTP cyclohydrolase II (EC 3.5.4.25), encoded by 1116025.3.1801.peg.
- 2,5-Diamino-6-hydroxy-4-(5-phosphoribosylamino)-pyrimidine + H2O + H+ -> 5-Amino-6-(5-phosphoribosylamino)uracil + Ammonium in the cytosol. diaminohydroxyphosphoribosylaminopyrimidine deaminase (EC 3.5.4.26), encoded by (EC2864350_RS04430 and EC2864350_RS04430) or (WP_001295158.1 or EC2864350_RS17365).
- ATP + GTP -> AMP + Guanosine 3-diphosphate 5-triphosphate + H+ in the cytosol. GTP diphosphokinase (EC 2.7.6.5), encoded by EC2864350_RS16810 or EC2864350_RS21605 or WP_000226815.1.
- H2O + NMN -> phosphate + N-Ribosylnicotinamide in the cytosol. 5-Nucleotidase (dTMP) (EC 3.1.3.35, 3.1.3.5, 3.1.3.89), encoded by (EC2864350_RS23195 or EC2864350_RS04765) or EC2864350_RS24195.

Subsystem: Vitamin B2 metabolism